# Cardiolipin Biosynthesis CL(a-15:0/i-18:0/18:2(9Z,11Z)/i-20:0) (SMP0461025)

Organism: Homo sapiens
Category: Metabolite Pathway / Metabolic

## Description
Cardiolipin (CL) is an important component of the inner mitochondrial membrane where it constitutes about 20% of the total lipid composition. It is essential for the optimal function of numerous enzymes that are involved in mitochondrial energy metabolism (Wikipedia). Cardiolipin biosynthesis occurs mainly in the mitochondria, but there also exists an alternative synthesis route for CDP-diacylglycerol that takes place in the endoplasmic reticulum. This second route may supplement this pathway. All membrane-localized enzymes are coloured dark green in the image. First, dihydroxyacetone phosphate (or glycerone phosphate) from glycolysis is used by the cytosolic enzyme glycerol-3-phosphate dehydrogenase [NAD(+)] to synthesize sn-glycerol 3-phosphate. Second, the mitochondrial outer membrane enzyme glycerol-3-phosphate acyltransferase esterifies an acyl-group to the sn-1 position of sn-glycerol 3-phosphate to form 1-acyl-sn-glycerol 3-phosphate (lysophosphatidic acid or LPA). Third, the enzyme 1-acyl-sn-glycerol-3-phosphate acyltransferase converts LPA into phosphatidic acid (PA or 1,2-diacyl-sn-glycerol 3-phosphate) by esterifying an acyl-group to the sn-2 position of the glycerol backbone. PA is then transferred to the inner mitochondrial membrane to continue cardiolipin synthesis. Fourth, magnesium-dependent phosphatidate cytidylyltransferase catalyzes the conversion of PA into CDP-diacylglycerol. Fifth, CDP-diacylglycerol--glycerol-3-phosphate 3-phosphatidyltransferase synthesizes phosphatidylglycerophosphate (PGP). Sixth, phosphatidylglycerophosphatase and protein-tyrosine phosphatase dephosphorylates PGP to form phosphatidylglycerol (PG). Last, cardiolipin synthase catalyzes the synthesis of cardiolipin by transferring a phosphatidyl group from a second CDP-diacylglycerol to PG. It requires a divalent metal cation cofactor.

## Proteins
Glycerol-3-phosphate dehydrogenase [NAD(+)], cytoplasmic (GPD1, P21695); 1-Acyl-sn-glycerol-3-phosphate acyltransferase epsilon (AGPAT5, Q9NUQ2); Phosphatidate cytidylyltransferase 2 (CDS2, O95674); CDP-diacylglycerol--glycerol-3-phosphate 3-phosphatidyltransferase, mitochondrial (PGS1, Q32NB8); Phosphatidylglycerophosphatase and protein-tyrosine phosphatase 1 (PTPMT1, Q8WUK0); Cardiolipin synthase (CRLS1, Q9UJA2); Glycerol-3-phosphate acyltransferase

## Genes in the diagram
GPAM

## Metabolites
Anteisopentadecanoyl-CoA; CDP-DG(18:2(9Z,11Z)/i-20:0); CDP-DG(a-15:0/i-18:0); Coenzyme A; Cytidine monophosphate; Cytidine triphosphate; Dihydroxyacetone phosphate; Glycerol 3-phosphate; Hydrogen Ion; Isooctadecanoyl-CoA; NAD; NADH; PG(16:0/16:0); Phosphate; Pyrophosphate; Water

## Reactions among these elements
1. Dihydroxyacetone phosphate + NADH => Glycerol 3-phosphate + NAD; catalysed by Glycerol-3-phosphate dehydrogenase [NAD(+)], cytoplasmic (GPD1)

## References
PMID 16678169, PMID 21173190, PMID 22409430, PMID 18238778, PMID 16460752, PMID 24549054, PMID 7772607, PMID 14702039, PMID 17974005